One subsystem of AGORA2 Propionibacterium sp 409 HC1, a genome-scale metabolic model of Propionibacterium sp 409 HC1, version 2.01: 10 reactions and 11 genes.
Reactions are grouped by the subsystem they have in other AGORA2 strains.

reaction | equation | compartment | EC | gene rule | PMID
glutamate-1-semialdehyde aminotransferase | L-Glutamate 1-semialdehyde ⇌ 5-Amino-4-oxopentanoate | cytoplasm | 5.4.3.8 | HMPREF9947_RS10075 | -
Porphobilinogen Synthase | 2 5-Amino-4-oxopentanoate → 2 H2O + H+ + Porphobilinogen | cytoplasm | 4.2.1.24 | HMPREF9947_RS10070 | -
Hydroxymethylbilane Synthase | H2O + 4 Porphobilinogen → Hydroxymethylbilane + 4 Ammonium | cytoplasm | 2.5.1.61, 4.3.1.8 | HMPREF9947_RS10060 | -
Uroporphyrinogen-Iii Synthase | Hydroxymethylbilane → H2O + Uroporphyrinogen III | cytoplasm | 4.2.1.75 | HMPREF9947_RS10065 or HMPREF9947_RS00025 | -
Uroporphyrinogen Decarboxylase (Uroporphyrinogen Iii) | 4 H+ + Uroporphyrinogen III → 4 CO2 + Coproporphyrinogen III | cytoplasm | 4.1.1.37 | HMPREF9947_RS10050 | -
Coproporphyrinogen Oxidase (O2 Required) | Coproporphyrinogen III + 2 H+ + O2 → 2 CO2 + 2 H2O + Protoporphyrinogen IX | cytoplasm | 1.3.3.3 | HMPREF9947_RS07045 | -
protoporphyrin hydrolase | 3 O2 + 2 Protoporphyrinogen IX → 6 H2O + 2 Protoporphyrin | cytoplasm | 1.3.3.4 | HMPREF9947_RS10055 or HMPREF9947_RS09915 | -
Ferrochelatase, Cytosol | Fe2+ + Protoporphyrin → 2 H+ + Protoheme | cytoplasm | - | HMPREF9947_RS10040 | -
Heme O synthase | Farnesyl diphosphate + H2O + Protoheme → Heme O + Diphosphate | cytoplasm | 2.5.1.- | HMPREF9947_RS01750 | -
uroporphyrinogen decarboxylase (uroporphyrinogen I) | UroporphyrinogenI + 4 H+ → 4 CO2 + Coproporphyrinogen I | cytoplasm | 4.1.1.37 | HMPREF9947_RS10050 | -

Subsystem: Heme synthesis